One subsystem of output_orthofinder_from_HS (PaulineGHG/aucomana), a genome-scale metabolic model of an organism or community that the file does not name: 9 reactions and 13 genes.

- 2-phospho-D-glycerate ⇌ H2O + phosphoenolpyruvate in the cytosol. phosphopyruvate hydratase, encoded by c3344.
- phosphoenolpyruvate + hydrogencarbonate → phosphate + oxaloacetate in the cytosol. phosphoenolpyruvate carboxylase, encoded by c4915.
- H+ + phosphoenolpyruvate + ADP → pyruvate + ATP in the cytosol. pyruvate kinase I, encoded by (c2268) or (c2071).
- H2O + ATP + pyruvate ⇌ 2 H+ + phosphate + phosphoenolpyruvate + AMP in the cytosol. phosphoenolpyruvate synthase, encoded by c2098.
- 2-phospho-D-glycerate ⇌ 3-phospho-D-glycerate in the cytosol. 2,3-bisphosphoglycerate-dependent phosphoglycerate mutase, encoded by (c4438) or (c0831).
- β-D-fructose 1,6-bisphosphate ⇌ glycerone phosphate + D-glyceraldehyde 3-phosphate in the cytosol. fructose-bisphosphate aldolase, class II family, encoded by (c3503) or (c2623) or (c2177).
- D-glyceraldehyde 3-phosphate ⇌ glycerone phosphate in the cytosol. triosephosphate isomerase, encoded by c4871.
- D-glucopyranose 6-phosphate ⇌ β-D-fructofuranose 6-phosphate in the cytosol. glucose-6-phosphate isomerase, encoded by c4991.
- hydrogencarbonate + H+ ⇌ CO2 + H2O in the cytosol. carbonic anhydrase, encoded by c0155.

Subsystem: gluconeogenesis II (Methanobacterium thermoautotrophicum)